Cardiolipin Biosynthesis CL(i-13:0/a-21:0/a-15:0/i-18:0) (SMP0056282, PW057200)

Organism: Homo sapiens
Category: Metabolite Pathway / Disease

Description:
Cardiolipin (CL) is an important component of the inner mitochondrial membrane where it constitutes about 20% of the total lipid composition. It is essential for the optimal function of numerous enzymes that are involved in mitochondrial energy metabolism. (Wikipedia) Cardiolipin biosynthesis occurs mainly in the mitochondria, but there also exists an alternative synthesis route for CDP-diacylglycerol that takes place in the endoplasmic reticulum. This second route may supplement this pathway. All membrane-localized enzymes are coloured dark green in the image. First, dihydroxyacetone phosphate (or glycerone phosphate) from glycolysis is used by the cytosolic enzyme glycerol-3-phosphate dehydrogenase [NAD(+)] to synthesize sn-glycerol 3-phosphate. Second, the mitochondrial outer membrane enzyme glycerol-3-phosphate acyltransferase esterifies an acyl-group to the sn-1 position of sn-glycerol 3-phosphate to form 1-acyl-sn-glycerol 3-phosphate (lysophosphatidic acid or LPA). Third, the enzyme 1-acyl-sn-glycerol-3-phosphate acyltransferase converts LPA into phosphatidic acid (PA or 1,2-diacyl-sn-glycerol 3-phosphate) by esterifying an acyl-group to the sn-2 position of the glycerol backbone. PA is then transferred to the inner mitochondrial membrane to continue cardiolipin synthesis. Fourth, magnesium-dependent phosphatidate cytidylyltransferase catalyzes the conversion of PA into CDP-diacylglycerol. Fifth, CDP-diacylglycerol--glycerol-3-phosphate 3-phosphatidyltransferase synthesizes phosphatidylglycerophosphate (PGP). Sixth, phosphatidylglycerophosphatase and protein-tyrosine phosphatase dephosphorylates PGP to form phosphatidylglycerol (PG). Last, cardiolipin synthase catalyzes the synthesis of cardiolipin by transferring a phosphatidyl group from a second CDP-diacylglycerol to PG. It requires a divalent metal cation cofactor. Newly synthesized cardiolipins undergo remodeling, a process carried out by the enzyme tafazzin. A mutated tafazzin gene disrupts this post-synthetic remodeling and causes Barth syndrome (BTHS), an X-linked human disease (PMID: 16973164). BTHS patients seem to lack acyl specificity and consequently, many potential cardiolipin species can exist (PMID: 16226238).

Proteins:
Phosphatidate cytidylyltransferase 2 (CDS2, O95674); Cardiolipin synthase (CRLS1, Q9UJA2); CDP-diacylglycerol--glycerol-3-phosphate 3-phosphatidyltransferase, mitochondrial (PGS1, Q32NB8); Glycerol-3-phosphate acyltransferase 1, mitochondrial (GPAM, Q9HCL2); Glycerol-3-phosphate dehydrogenase [NAD(+)], cytoplasmic (GPD1, P21695); Phosphatidylglycerophosphatase and protein-tyrosine phosphatase 1 (PTPMT1, Q8WUK0); 1-acyl-sn-glycerol-3-phosphate acyltransferase epsilon (AGPAT5, Q9NUQ2)

Metabolites:
Anteisoheneicosanoyl-CoA; CDP-DG(a-15:0/i-18:0); CDP-DG(i-13:0/a-21:0); CL(i-13:0/a-21:0/a-15:0/i-18:0); Coenzyme A; Cytidine monophosphate; Cytidine triphosphate; Dihydroxyacetone phosphate; Glycerol 3-phosphate; Hydrogen Ion; Isotridecanoyl-CoA; LPA(i-13:0/0:0); NAD; NADH; PA(i-13:0/a-21:0); PG(i-13:0/a-21:0); PGP(i-13:0/a-21:0); Phosphate; Pyrophosphate; Water

Reactions:
1. NADH + Dihydroxyacetone phosphate + Hydrogen Ion => NAD + Glycerol 3-phosphate; catalyst: Glycerol-3-phosphate dehydrogenase [NAD(+)], cytoplasmic (GPD1)
2. Isotridecanoyl-CoA + Glycerol 3-phosphate => Coenzyme A + LPA(i-13:0/0:0); catalyst: Glycerol-3-phosphate acyltransferase 1, mitochondrial (GPAM)
3. LPA(i-13:0/0:0) + Anteisoheneicosanoyl-CoA => Coenzyme A + PA(i-13:0/a-21:0); catalyst: 1-acyl-sn-glycerol-3-phosphate acyltransferase epsilon (AGPAT5)
4. Cytidine triphosphate + PA(i-13:0/a-21:0) => Pyrophosphate + CDP-DG(i-13:0/a-21:0); catalyst: Phosphatidate cytidylyltransferase 2 (CDS2); EC 2.7.7.41
5. CDP-DG(i-13:0/a-21:0) + Glycerol 3-phosphate => Cytidine monophosphate + PGP(i-13:0/a-21:0); catalyst: CDP-diacylglycerol--glycerol-3-phosphate 3-phosphatidyltransferase, mitochondrial (PGS1); EC 2.7.8.5
6. PGP(i-13:0/a-21:0) + Water => PG(i-13:0/a-21:0) + Phosphate; catalyst: Phosphatidylglycerophosphatase and protein-tyrosine phosphatase 1 (PTPMT1)
7. CDP-DG(a-15:0/i-18:0) + PG(i-13:0/a-21:0) => Cytidine monophosphate + CL(i-13:0/a-21:0/a-15:0/i-18:0); catalyst: Cardiolipin synthase (CRLS1)

Linked pathways:
Glycolysis via Dihydroxyacetone phosphate

References:
PMID 16678169, PMID 21173190, PMID 22409430, PMID 18238778, PMID 16460752, PMID 24549054, PMID 7772607, PMID 14702039, PMID 17974005